linamarin biosynthesis in an organism or community that the file does not name
Subsystem of Model Exported from COBRA Toolbox (duartetorreserick/Genome-scale_metabolic_reconstruction), a genome-scale metabolic model of an organism or community that the file does not name. It holds 7 reactions and 16 genes.
The model file names no subsystems; reactions are grouped by the subsystem or pathway that their identifiers have in BiGG, VMH, KEGG or MetaCyc, so a group may be only a fragment of its pathway.

1. CYP79D1 (RXN-5063)
   oxygen + L-valine + a reduced [NADPH-hemoprotein reductase] => H+ + H2O + N-hydroxy-L-valine + an oxidized [NADPH-hemoprotein reductase]  (cytosol)
   Genes: G_PHVUL.010G076800 [PHVUL.010G076800] or G_PHVUL.006G079200 [PHVUL.006G079200] or G_PHVUL.006G078800 [PHVUL.006G078800] or G_PHVUL.006G078900 [PHVUL.006G078900] or G_PHVUL.006G002300 [PHVUL.006G002300] or G_PHVUL.006G079100 [PHVUL.006G079100]

2. CYP79D1 (RXN-5064)
   oxygen + a reduced [NADPH-hemoprotein reductase] + N-hydroxy-L-valine => H2O + an oxidized [NADPH-hemoprotein reductase] + N,N-dihydroxy-L-valine  (cytosol)
   Genes: G_PHVUL.010G076800 [PHVUL.010G076800] or G_PHVUL.006G079200 [PHVUL.006G079200] or G_PHVUL.006G078800 [PHVUL.006G078800] or G_PHVUL.006G078900 [PHVUL.006G078900] or G_PHVUL.006G002300 [PHVUL.006G002300] or G_PHVUL.006G079100 [PHVUL.006G079100]

3. CYP79D1 (RXN-5065)
   H+ + N,N-dihydroxy-L-valine => H2O + CO2 + (E)-2-methylpropanal-oxime  (cytosol)
   Genes: G_PHVUL.010G076800 [PHVUL.010G076800] or G_PHVUL.006G079200 [PHVUL.006G079200] or G_PHVUL.006G078800 [PHVUL.006G078800] or G_PHVUL.006G078900 [PHVUL.006G078900] or G_PHVUL.006G002300 [PHVUL.006G002300] or G_PHVUL.006G079100 [PHVUL.006G079100]

4. 2-methylpropanal-oxime cis-trans isomerase (RXN-5066)
   (E)-2-methylpropanal-oxime => (Z)-2-methylpropanal-oxime  (cytosol)

5. RXN-5081
   (Z)-2-methylpropanal-oxime => H2O + 2-methylpropanenitrile  (cytosol)

6. RXN-5082
   oxygen + a reduced [NADPH-hemoprotein reductase] + 2-methylpropanenitrile => H2O + 2-hydroxy-2-methylpropanenitrile + an oxidized [NADPH-hemoprotein reductase]  (cytosol)

7. UDPglucose:2-hydroxy-2-methylpropanenitrile (LINAMARIN-SYNTHASE-RXN), EC 2.4.1.63
   UDP-alpha-D-glucose + 2-hydroxy-2-methylpropanenitrile => H+ + UDP + linamarin  (cytosol)
   Genes: G_PHVUL.008G034300 [PHVUL.008G034300] or G_PHVUL.008G291000 [PHVUL.008G291000] or G_PHVUL.008G034200 [PHVUL.008G034200] or G_PHVUL.008G257200 [PHVUL.008G257200] or G_PHVUL.004G036000 [PHVUL.004G036000] or G_PHVUL.004G035900 [PHVUL.004G035900] or G_PHVUL.004G037000 [PHVUL.004G037000] or G_PHVUL.004G035700 [PHVUL.004G035700] or G_PHVUL.004G036100 [PHVUL.004G036100] or G_PHVUL.004G035300 [PHVUL.004G035300]